A KEGG organism pathway
Organism: Enterobacter cloacae subsp. dissolvens SDM (Prokaryotes > Bacteria > Enterobacteria > Enterobacter)
The steps and any description are KEGG's general ones. This genome's genes are matched to them by orthology.
Only part of this genome's gene assignments is listed here.

Reaction sequence 1 (genes listed for only part of it)
1. alpha-D-Glucose => alpha-D-Glucose 6-phosphate. ATP + alpha-D-Glucose <=> ADP + alpha-D-Glucose 6-phosphate (R01786, EC 2.7.1.2). Catalysed by glucokinase: glk (A3UG_16355).
2. alpha-D-Glucose 6-phosphate <=> D-Fructose 6-phosphate (R13199, EC 5.3.1.9). Catalysed by glucose-6-phosphate isomerase: pgi (A3UG_01395).
3. D-Fructose 6-phosphate => D-Fructose 1,6-bisphosphate. ATP + D-Fructose 6-phosphate <=> ADP + D-Fructose 1,6-bisphosphate (R00756, EC 2.7.1.11). Catalysed by 6-phosphofructokinase 1: A3UG_22510; 6-phosphofructokinase 2: A3UG_09140.
4. D-Fructose 1,6-bisphosphate <=> Glycerone phosphate + D-Glyceraldehyde 3-phosphate (R01068, EC 4.1.2.13). Catalysed by fructose-bisphosphate aldolase, class II: A3UG_01665, A3UG_18735; fructose-bisphosphate aldolase, class I: A3UG_15330.
5. Glycerone phosphate <=> D-Glyceraldehyde 3-phosphate. D-Glyceraldehyde 3-phosphate <=> Glycerone phosphate (R01015, EC 5.3.1.1). Catalysed by triosephosphate isomerase (TIM): tpiA (A3UG_22490).
6. D-Glyceraldehyde 3-phosphate <=> 3-Phospho-D-glyceroyl phosphate. Reaction R01061 or R01063.
7. 3-Phospho-D-glyceroyl phosphate <=> 3-Phospho-D-glycerate. ATP + 3-Phospho-D-glycerate <=> ADP + 3-Phospho-D-glyceroyl phosphate (R01512, EC 2.7.2.3). Catalysed by phosphoglycerate kinase: pgk (A3UG_18740).
8. 3-Phospho-D-glycerate <=> 2-Phospho-D-glycerate. 2-Phospho-D-glycerate <=> 3-Phospho-D-glycerate (R01518, EC 5.4.2.11, 5.4.2.12). Catalysed by 2,3-bisphosphoglycerate-dependent phosphoglycerate mutase: gpmA (A3UG_06615); 2,3-bisphosphoglycerate-independent phosphoglycerate mutase: A3UG_00810; 2,3-bisphosphoglycerate-dependent phosphoglycerate mutase: A3UG_03310.
9. 2-Phospho-D-glycerate <=> Phosphoenolpyruvate. 2-Phospho-D-glycerate <=> Phosphoenolpyruvate + H2O (R00658, EC 4.2.1.11). Catalysed by enolase 1/2/3: eno (A3UG_18095).
10. Phosphoenolpyruvate => Pyruvate. ATP + Pyruvate <=> ADP + Phosphoenolpyruvate (R00200, EC 2.7.1.40). Catalysed by pyruvate kinase: A3UG_09440, A3UG_13910, A3UG_16425.

Reaction sequence 2
1. Acetyl-CoA + Oxaloacetate <=> Citrate. Citrate + CoA <=> Acetyl-CoA + H2O + Oxaloacetate (R00351, EC 2.3.3.1). Catalysed by citrate synthase: A3UG_06490.
2. Citrate => Isocitrate. Citrate <=> cis-Aconitate + H2O (R01325, EC 4.2.1.3). Catalysed by aconitate hydratase: A3UG_12810; aconitate hydratase 2 / 2-methylisocitrate dehydratase: A3UG_03820. Then: Isocitrate <=> cis-Aconitate + H2O (R01900, EC 4.2.1.3). Catalysed by aconitate hydratase: A3UG_12810; aconitate hydratase 2 / 2-methylisocitrate dehydratase: A3UG_03820. Alternatively: Citrate <=> Isocitrate (R01324, EC 4.2.1.3). Catalysed by aconitate hydratase: A3UG_12810; aconitate hydratase 2 / 2-methylisocitrate dehydratase: A3UG_03820.
3. Isocitrate => 2-Oxoglutarate. Isocitrate + NADP+ <=> Oxalosuccinate + NADPH + H+ (R01899, EC 1.1.1.42). Catalysed by isocitrate dehydrogenase: A3UG_08750. Then: Oxalosuccinate <=> 2-Oxoglutarate + CO2 (R00268, EC 1.1.1.42). Catalysed by isocitrate dehydrogenase: A3UG_08750. Alternatively: Isocitrate + NADP+ <=> 2-Oxoglutarate + CO2 + NADPH + H+ (R00267, EC 1.1.1.42). Catalysed by isocitrate dehydrogenase: A3UG_08750.
4. 2-Oxoglutarate + Enzyme N6-(lipoyl)lysine => [Dihydrolipoyllysine-residue succinyltransferase] S-succinyldihydrolipoyllysine. 2-Oxoglutarate + Thiamin diphosphate <=> 3-Carboxy-1-hydroxypropyl-ThPP + CO2 (R00621, EC 1.2.4.2). Catalysed by 2-oxoglutarate dehydrogenase E1 component: sucA (A3UG_06515). Then: 3-Carboxy-1-hydroxypropyl-ThPP + Enzyme N6-(lipoyl)lysine <=> [Dihydrolipoyllysine-residue succinyltransferase] S-succinyldihydrolipoyllysine + Thiamin diphosphate (R03316, EC 1.2.4.2). Catalysed by 2-oxoglutarate dehydrogenase E1 component: sucA. Alternatively: 2-Oxoglutarate + Enzyme N6-(lipoyl)lysine <=> [Dihydrolipoyllysine-residue succinyltransferase] S-succinyldihydrolipoyllysine + CO2 (R01700, EC 1.2.4.2). Catalysed by 2-oxoglutarate dehydrogenase E1 component: sucA.
5. [Dihydrolipoyllysine-residue succinyltransferase] S-succinyldihydrolipoyllysine => Succinyl-CoA + Enzyme N6-(dihydrolipoyl)lysine. Succinyl-CoA + Enzyme N6-(dihydrolipoyl)lysine <=> CoA + [Dihydrolipoyllysine-residue succinyltransferase] S-succinyldihydrolipoyllysine (R02570, EC 2.3.1.61). Catalysed by 2-oxoglutarate dehydrogenase E2 component (dihydrolipoamide succinyltransferase): A3UG_06520.
6. Enzyme N6-(dihydrolipoyl)lysine => Enzyme N6-(lipoyl)lysine. Enzyme N6-(dihydrolipoyl)lysine + NAD+ <=> Enzyme N6-(lipoyl)lysine + NADH + H+ (R07618, EC 1.8.1.4). Catalysed by dihydrolipoyl dehydrogenase: A3UG_03805.
7. Succinyl-CoA <=> Succinate. ATP + Succinate + CoA <=> ADP + Orthophosphate + Succinyl-CoA (R00405, EC 6.2.1.5). Catalysed by succinyl-CoA synthetase alpha subunit: A3UG_06530; succinyl-CoA synthetase beta subunit: sucC (A3UG_06525).
8. Succinate <=> Fumarate. Quinone + Succinate <=> Hydroquinone + Fumarate (R02164, EC 1.3.5.1). Catalysed by succinate dehydrogenase flavoprotein subunit: sdhA (A3UG_06505); succinate dehydrogenase iron-sulfur subunit: sdhB (A3UG_06510); succinate dehydrogenase cytochrome b subunit: sdhC (A3UG_06495); succinate dehydrogenase membrane anchor subunit: sdhD (A3UG_06500); succinate dehydrogenase flavoprotein subunit: A3UG_02030; succinate dehydrogenase iron-sulfur subunit: A3UG_02025; succinate dehydrogenase subunit C: A3UG_02020; succinate dehydrogenase subunit D: A3UG_02015.
9. Fumarate <=> (S)-Malate. (S)-Malate <=> Fumarate + H2O (R01082, EC 4.2.1.2). Catalysed by fumarate hydratase, class I: A3UG_09770, A3UG_14545; fumarate hydratase, class II: fumC (A3UG_09775).
10. (S)-Malate => Oxaloacetate. (S)-Malate + NAD+ <=> Oxaloacetate + NADH + H+ (R00342, EC 1.1.1.37). Catalysed by malate dehydrogenase: A3UG_20465. Alternatively: (S)-Malate + Quinone <=> Oxaloacetate + Hydroquinone (R00361, EC 1.1.5.4). Catalysed by malate dehydrogenase (quinone): A3UG_15795.

Reaction sequence 3
1. Acetyl-CoA + Oxaloacetate <=> Citrate. Reaction R00351 (A3UG_06490), as in step 1 of reaction sequence 2.
2. Citrate => cis-Aconitate. Reaction R01325 (A3UG_12810, A3UG_03820), as in step 2 of reaction sequence 2.
3. cis-Aconitate => Isocitrate. Reaction R01900 (A3UG_12810, A3UG_03820), as in step 2 of reaction sequence 2.
4. Isocitrate => Glyoxylate. Isocitrate <=> Succinate + Glyoxylate (R00479, EC 4.1.3.1). Catalysed by isocitrate/methylisocitrate lyase: A3UG_01340.
5. Acetyl-CoA + Glyoxylate <=> (S)-Malate. (S)-Malate + CoA <=> Acetyl-CoA + H2O + Glyoxylate (R00472, EC 2.3.3.9). Catalysed by malate synthase: A3UG_01335.
6. (S)-Malate <=> Oxaloacetate. Reaction R00342 (A3UG_20465), as in step 10 of reaction sequence 2.

Reaction sequence 4 (genes listed for only part of it)
1. D-Fructose 6-phosphate + D-Glyceraldehyde 3-phosphate <=> D-Erythrose 4-phosphate + D-Xylulose 5-phosphate (R01067, EC 2.2.1.1). Catalysed by transketolase: A3UG_16095, A3UG_16100, A3UG_16555.
2. D-Erythrose 4-phosphate + D-Fructose 6-phosphate <=> Sedoheptulose 7-phosphate + D-Glyceraldehyde 3-phosphate. Reaction R08575.
3. Sedoheptulose 7-phosphate + D-Glyceraldehyde 3-phosphate <=> D-Ribose 5-phosphate + D-Xylulose 5-phosphate (R01641, EC 2.2.1.1). Catalysed by transketolase: A3UG_16095, A3UG_16100, A3UG_16555.
4. D-Xylulose 5-phosphate <=> D-Ribulose 5-phosphate. D-Ribulose 5-phosphate <=> D-Xylulose 5-phosphate (R01529, EC 5.1.3.1). Catalysed by ribulose-phosphate 3-epimerase: A3UG_21105.
5. D-Ribulose 5-phosphate <=> D-Ribose 5-phosphate. D-Ribose 5-phosphate <=> D-Ribulose 5-phosphate (R01056, EC 5.3.1.6). Catalysed by ribose 5-phosphate isomerase A: A3UG_18710.

Reaction sequence 5
1. Glycine + Lipoylprotein <=> [Protein]-S8-aminomethyldihydrolipoyllysine + CO2 (R03425, EC 1.4.4.2). Catalysed by glycine cleavage system P protein (glycine dehydrogenase): A3UG_18655.
2. [Protein]-S8-aminomethyldihydrolipoyllysine + Tetrahydrofolate <=> Dihydrolipoylprotein + 5,10-Methylenetetrahydrofolate + Ammonia (R04125, EC 2.1.2.10). Catalysed by glycine cleavage system T protein (aminomethyltransferase): gcvT (A3UG_18665).
3. Dihydrolipoylprotein => Lipoylprotein. Dihydrolipoylprotein + NAD+ <=> Lipoylprotein + NADH + H+ (R03815, EC 1.8.1.4). Catalysed by dihydrolipoyl dehydrogenase: A3UG_03805.
4. From the substrate of step 2: Glycine + Tetrahydrofolate => Ammonia + 5,10-Methylenetetrahydrofolate. Glycine + Tetrahydrofolate + NAD+ <=> 5,10-Methylenetetrahydrofolate + Ammonia + CO2 + NADH + H+ (R01221, EC 1.4.1.27). Catalysed by glycine cleavage system P protein (glycine dehydrogenase): A3UG_18655; dihydrolipoyl dehydrogenase: A3UG_03805; glycine cleavage system T protein (aminomethyltransferase): gcvT; glycine cleavage system H protein: A3UG_18660.

Reaction sequence 6
1. 3-Phospho-D-glycerate => 3-Phosphonooxypyruvate. 3-Phospho-D-glycerate + NAD+ <=> 3-Phosphonooxypyruvate + NADH + H+ (R01513, EC 1.1.1.95). Catalysed by D-3-phosphoglycerate dehydrogenase / 2-oxoglutarate reductase: A3UG_18705, A3UG_21680.
2. 3-Phosphonooxypyruvate => O-Phospho-L-serine. O-Phospho-L-serine + 2-Oxoglutarate <=> 3-Phosphonooxypyruvate + L-Glutamate (R04173, EC 2.6.1.52). Catalysed by phosphoserine aminotransferase: A3UG_07545.
3. O-Phospho-L-serine => L-Serine. O-Phospho-L-serine + H2O <=> L-Serine + Orthophosphate (R00582, EC 3.1.3.3). Catalysed by phosphoserine phosphatase: serB (A3UG_03265).

Reaction sequence 7
1. Pyruvate + Thiamin diphosphate => 2-(alpha-Hydroxyethyl)thiamine diphosphate. Pyruvate + Thiamin diphosphate <=> 2-(alpha-Hydroxyethyl)thiamine diphosphate + CO2 (R00014, EC 1.2.4.1). Catalysed by pyruvate dehydrogenase E1 component: aceE (A3UG_03795).
2. 2-(alpha-Hydroxyethyl)thiamine diphosphate + Enzyme N6-(lipoyl)lysine <=> [Dihydrolipoyllysine-residue acetyltransferase] S-acetyldihydrolipoyllysine + Thiamin diphosphate (R03270, EC 1.2.4.1). Catalysed by pyruvate dehydrogenase E1 component: aceE.
3. [Dihydrolipoyllysine-residue acetyltransferase] S-acetyldihydrolipoyllysine => Acetyl-CoA + Enzyme N6-(dihydrolipoyl)lysine. Acetyl-CoA + Enzyme N6-(dihydrolipoyl)lysine <=> CoA + [Dihydrolipoyllysine-residue acetyltransferase] S-acetyldihydrolipoyllysine (R02569, EC 2.3.1.12). Catalysed by pyruvate dehydrogenase E2 component (dihydrolipoyllysine-residue acetyltransferase): aceF (A3UG_03800).
  Alternative to steps 1-3: Pyruvate => Acetyl-CoA. Pyruvate + CoA + NAD+ <=> Acetyl-CoA + CO2 + NADH + H+ (R00209, EC 1.2.1.104). Catalysed by pyruvate dehydrogenase E1 component: aceE; dihydrolipoyl dehydrogenase: A3UG_03805; pyruvate dehydrogenase E2 component (dihydrolipoyllysine-residue acetyltransferase): aceF. Alternatively: 2 Reduced ferredoxin + Acetyl-CoA + CO2 + 2 H+ <=> 2 Oxidized ferredoxin + Pyruvate + CoA (R01196, EC 1.2.7.1). Catalysed by pyruvate-ferredoxin/flavodoxin oxidoreductase: A3UG_12140. Alternatively: Pyruvate + CoA + Oxidized flavodoxin <=> Acetyl-CoA + CO2 + Reduced flavodoxin (R10866, EC 1.2.8.1). Catalysed by pyruvate-ferredoxin/flavodoxin oxidoreductase: A3UG_12140.
4. Enzyme N6-(dihydrolipoyl)lysine => Enzyme N6-(lipoyl)lysine. Reaction R07618 (A3UG_03805), as in step 6 of reaction sequence 2.

Reaction sequence 8
1. L-Serine => O-Acetyl-L-serine. L-Serine + Acetyl-CoA <=> O-Acetyl-L-serine + CoA (R00586, EC 2.3.1.30). Catalysed by serine O-acetyltransferase: cysE (A3UG_00835).
2. O-Acetyl-L-serine + Hydrogen sulfide => L-Cysteine. O-Acetyl-L-serine + Hydrogen sulfide <=> L-Cysteine + Acetate (R00897, EC 2.5.1.47). Catalysed by cysteine synthase: A3UG_05150, A3UG_16465.

Reaction sequence 9
1. Acetyl-CoA <=> Acetyl phosphate. Acetyl-CoA + Orthophosphate <=> CoA + Acetyl phosphate (R00230, EC 2.3.1.8). Catalysed by phosphate acetyltransferase: A3UG_16090.
2. Acetyl phosphate <=> Acetate. ATP + Acetate <=> ADP + Acetyl phosphate (R00315, EC 2.7.2.1). Catalysed by acetate kinase: A3UG_16085.

Reaction sequence 10 (genes listed for only part of it)
1. Acetyl-CoA <=> Pyruvate. Reaction R01196 (A3UG_12140), as in the alternative to steps 1-3 of reaction sequence 7. Alternatively: Reaction R10866 (A3UG_12140), as in the alternative to steps 1-3 of reaction sequence 7.
2. Pyruvate => Phosphoenolpyruvate. ATP + Pyruvate + H2O <=> AMP + Phosphoenolpyruvate + Orthophosphate (R00199, EC 2.7.9.2). Catalysed by pyruvate, water dikinase: A3UG_09295.
3. Phosphoenolpyruvate => Oxaloacetate. Orthophosphate + Oxaloacetate <=> H2O + Phosphoenolpyruvate + CO2 (R00345, EC 4.1.1.31). Catalysed by phosphoenolpyruvate carboxylase: A3UG_22365.
4. Oxaloacetate <=> (S)-Malate. Reaction R00342 (A3UG_20465), as in step 10 of reaction sequence 2.
5. (S)-Malate <=> Fumarate. Reaction R01082 (A3UG_09770, A3UG_14545, fumC), as in step 9 of reaction sequence 2.
6. Fumarate <=> Succinate. Reaction R02164 (sdhA, sdhB, sdhC, sdhD, A3UG_02030, A3UG_02025, A3UG_02020, A3UG_02015), as in step 8 of reaction sequence 2.
7. Succinate <=> Succinyl-CoA. Reaction R00405 (A3UG_06530, sucC), as in step 7 of reaction sequence 2.
8. Succinyl-CoA <=> 2-Oxoglutarate. Reaction R01197.
9. 2-Oxoglutarate <=> Isocitrate. Reaction R00267 (A3UG_08750), as in step 3 of reaction sequence 2.
10. Isocitrate => cis-Aconitate. Reaction R01900 (A3UG_12810, A3UG_03820), as in step 2 of reaction sequence 2.
11. cis-Aconitate => Citrate. Reaction R01325 (A3UG_12810, A3UG_03820), as in step 2 of reaction sequence 2.
12. Citrate => (3S)-Citryl-CoA. Reaction R01322.
13. (3S)-Citryl-CoA => Oxaloacetate + Acetyl-CoA. Reaction R00354.

Reaction sequence 11 (genes listed for only part of it)
1. CO2 + D-Ribulose 1,5-bisphosphate => 3-Phospho-D-glycerate. Reaction R00024.
2. 3-Phospho-D-glycerate <=> 3-Phospho-D-glyceroyl phosphate. Reaction R01512 (pgk), as in step 7 of reaction sequence 1.
3. 3-Phospho-D-glyceroyl phosphate <=> D-Glyceraldehyde 3-phosphate. Reaction R01061 or R01063.
4. D-Glyceraldehyde 3-phosphate <=> Glycerone phosphate. Reaction R01015 (tpiA), as in step 5 of reaction sequence 1.
5. D-Glyceraldehyde 3-phosphate + Glycerone phosphate <=> D-Fructose 1,6-bisphosphate. Reaction R01068 (A3UG_01665, A3UG_18735, A3UG_15330), as in step 4 of reaction sequence 1.
6. D-Fructose 1,6-bisphosphate => D-Fructose 6-phosphate. D-Fructose 1,6-bisphosphate + H2O <=> D-Fructose 6-phosphate + Orthophosphate (R00762, EC 3.1.3.11). Catalysed by fructose-1,6-bisphosphatase II: glpX (A3UG_22470); fructose-1,6-bisphosphatase I: A3UG_02470.
7. D-Fructose 6-phosphate + D-Glyceraldehyde 3-phosphate <=> D-Erythrose 4-phosphate + D-Xylulose 5-phosphate. Reaction R01067 (A3UG_16095, A3UG_16100, A3UG_16555), as in step 1 of reaction sequence 4.
8. D-Erythrose 4-phosphate + Glycerone phosphate => Sedoheptulose 1,7-bisphosphate. Sedoheptulose 1,7-bisphosphate <=> Glycerone phosphate + D-Erythrose 4-phosphate (R01829, EC 4.1.2.13). Catalysed by fructose-bisphosphate aldolase, class II: A3UG_01665, A3UG_18735; fructose-bisphosphate aldolase, class I: A3UG_15330.
9. From the product of step 7: D-Erythrose 4-phosphate + D-Fructose 6-phosphate <=> Sedoheptulose 7-phosphate + D-Glyceraldehyde 3-phosphate. Reaction R08575.
10. From the product of step 8: Sedoheptulose 1,7-bisphosphate => Sedoheptulose 7-phosphate. Reaction R01845.
11. Sedoheptulose 7-phosphate + D-Glyceraldehyde 3-phosphate <=> D-Ribose 5-phosphate + D-Xylulose 5-phosphate. Reaction R01641 (A3UG_16095, A3UG_16100, A3UG_16555), as in step 3 of reaction sequence 4.
12. D-Ribose 5-phosphate <=> D-Ribulose 5-phosphate. Reaction R01056 (A3UG_18710), as in step 5 of reaction sequence 4.
13. From the product of step 11: D-Xylulose 5-phosphate <=> D-Ribulose 5-phosphate. Reaction R01529 (A3UG_21105), as in step 4 of reaction sequence 4.
14. D-Ribulose 5-phosphate => D-Ribulose 1,5-bisphosphate. Reaction R01523.

Reaction sequence 12 (genes listed for only part of it)
1. D-Gluconic acid => 2-Dehydro-3-deoxy-D-gluconate. Reaction R01538.
2. 2-Dehydro-3-deoxy-D-gluconate => 2-Dehydro-3-deoxy-6-phospho-D-gluconate. ATP + 2-Dehydro-3-deoxy-D-gluconate <=> ADP + 2-Dehydro-3-deoxy-6-phospho-D-gluconate (R01541, EC 2.7.1.45). Catalysed by 2-dehydro-3-deoxygluconokinase: A3UG_01110.
3. 2-Dehydro-3-deoxy-6-phospho-D-gluconate <=> D-Glyceraldehyde 3-phosphate + Pyruvate (R05605, EC 4.1.2.14). Catalysed by 2-dehydro-3-deoxyphosphogluconate aldolase / (4S)-4-hydroxy-2-oxoglutarate aldolase: A3UG_13890.
4. D-Glyceraldehyde 3-phosphate <=> 3-Phospho-D-glyceroyl phosphate. Reaction R01061 or R01063.
5. 3-Phospho-D-glyceroyl phosphate <=> 3-Phospho-D-glycerate. Reaction R01512 (pgk), as in step 7 of reaction sequence 1.

Further reactions
  Acetyl-CoA => Malonyl-CoA. ATP + Acetyl-CoA + HCO3- <=> ADP + Orthophosphate + Malonyl-CoA (R00742, EC 6.4.1.2). Catalysed by acetyl-CoA carboxylase, biotin carboxylase subunit: A3UG_20585; acetyl-CoA carboxylase carboxyl transferase subunit alpha: A3UG_04140; acetyl-CoA carboxylase carboxyl transferase subunit beta: A3UG_16210; acetyl-CoA carboxylase biotin carboxyl carrier protein: A3UG_20580.
  3-Hydroxypropionyl-CoA => Propenoyl-CoA. 3-Hydroxypropionyl-CoA <=> Propenoyl-CoA + H2O (R03045, EC 4.2.1.17). Catalysed by 3-hydroxyacyl-CoA dehydrogenase / enoyl-CoA hydratase / 3-hydroxybutyryl-CoA epimerase: fadJ (A3UG_16295); 3-hydroxyacyl-CoA dehydrogenase / enoyl-CoA hydratase / 3-hydroxybutyryl-CoA epimerase / enoyl-CoA isomerase: fadB (A3UG_21950).
  Crotonoyl-CoA <=> (S)-3-Hydroxybutanoyl-CoA. (S)-3-Hydroxybutanoyl-CoA <=> Crotonoyl-CoA + H2O (R03026, EC 4.2.1.17). Catalysed by 3-hydroxyacyl-CoA dehydrogenase / enoyl-CoA hydratase / 3-hydroxybutyryl-CoA epimerase: fadJ; 3-hydroxyacyl-CoA dehydrogenase / enoyl-CoA hydratase / 3-hydroxybutyryl-CoA epimerase / enoyl-CoA isomerase: fadB.
  (S)-3-Hydroxybutanoyl-CoA <=> Acetoacetyl-CoA. (S)-3-Hydroxybutanoyl-CoA + NAD+ <=> Acetoacetyl-CoA + NADH + H+ (R01975, EC 1.1.1.35). Catalysed by 3-hydroxyacyl-CoA dehydrogenase / enoyl-CoA hydratase / 3-hydroxybutyryl-CoA epimerase: fadJ; 3-hydroxyacyl-CoA dehydrogenase / enoyl-CoA hydratase / 3-hydroxybutyryl-CoA epimerase / enoyl-CoA isomerase: fadB.
  Acetoacetyl-CoA <=> Acetyl-CoA. 2 Acetyl-CoA <=> CoA + Acetoacetyl-CoA (R00238, EC 2.3.1.9). Catalysed by acetyl-CoA C-acetyltransferase: A3UG_09235, A3UG_18455.
  Hydrogen peroxide => Oxygen. 2 Hydrogen peroxide <=> Oxygen + 2 H2O (R00009, EC 1.11.1.6). Catalysed by catalase: A3UG_04675, katE (A3UG_09095).
  Glycine => L-Serine. 5,10-Methylenetetrahydrofolate + Glycine + H2O <=> Tetrahydrofolate + L-Serine (R00945, EC 2.1.2.1). Catalysed by glycine hydroxymethyltransferase: glyA (A3UG_17000).
  (S)-Malate <=> Pyruvate. (S)-Malate + NAD+ <=> Pyruvate + CO2 + NADH + H+ (R00214, EC 1.1.1.38). Catalysed by malate dehydrogenase (oxaloacetate-decarboxylating): A3UG_11690, A3UG_11930.
  Acetate => Acetyl-CoA. ATP + Acetate + CoA <=> AMP + Diphosphate + Acetyl-CoA (R00235, EC 6.2.1.1). Catalysed by acetyl-CoA synthetase: A3UG_01625.
  CO2 => Formate. CO2 + Hydrogen <=> Formate (R12754, EC 1.17.98.5). Catalysed by formate dehydrogenase (hydrogenase) / hydrogen-dependent carbon dioxide reductase: A3UG_01645, A3UG_01650, A3UG_09375.
  5,10-Methylenetetrahydrofolate => 5-Methyltetrahydrofolate. 5-Methyltetrahydrofolate + NAD+ <=> 5,10-Methylenetetrahydrofolate + NADH + H+ (R07168, EC 1.5.1.54). Catalysed by methylenetetrahydrofolate reductase (NADH): metF (A3UG_22390).
  3-Oxopropanoate => Acetyl-CoA. 3-Oxopropanoate + CoA + NAD+ <=> Acetyl-CoA + CO2 + NADH + H+ (R00705, EC 1.2.1.18, 1.2.1.27). Catalysed by malonate-semialdehyde dehydrogenase (acetylating) / methylmalonate-semialdehyde dehydrogenase: A3UG_16795.
  3-Oxopropanoate => Acetyl-CoA. 3-Oxopropanoate + CoA + NADP+ <=> Acetyl-CoA + CO2 + NADPH + H+ (R00706, EC 1.2.1.18). Catalysed by malonate-semialdehyde dehydrogenase (acetylating) / methylmalonate-semialdehyde dehydrogenase: A3UG_16795.
  Oxaloacetate => Phosphoenolpyruvate. ATP + Oxaloacetate <=> ADP + Phosphoenolpyruvate + CO2 (R00341, EC 4.1.1.49). Catalysed by phosphoenolpyruvate carboxykinase (ATP): A3UG_21190.
  (S)-Malate <=> Pyruvate + CO2. (S)-Malate + NADP+ <=> Pyruvate + CO2 + NADPH + H+ (R00216, EC 1.1.1.40). Catalysed by malate dehydrogenase (oxaloacetate-decarboxylating)(NADP+): A3UG_16545.
  (Z)-But-2-ene-1,2,3-tricarboxylate <=> (2S,3R)-3-Hydroxybutane-1,2,3-tricarboxylate. (2S,3R)-3-Hydroxybutane-1,2,3-tricarboxylate <=> (Z)-But-2-ene-1,2,3-tricarboxylate + H2O (R04425, EC 4.2.1.99). Catalysed by aconitate hydratase 2 / 2-methylisocitrate dehydratase: A3UG_03820; aconitate hydratase A / 2-methylisocitrate dehydratase: A3UG_12810.
  2-Oxoglutarate => Succinyl-CoA. 2-Oxoglutarate + CoA + NAD+ <=> Succinyl-CoA + CO2 + NADH + H+ (R08549, EC 1.2.1.105). Catalysed by 2-oxoglutarate dehydrogenase E1 component: sucA; dihydrolipoyl dehydrogenase: A3UG_03805; 2-oxoglutarate dehydrogenase E2 component (dihydrolipoamide succinyltransferase): A3UG_06520.
  alpha-D-Glucose 6-phosphate <=> beta-D-Fructose 6-phosphate (R02740, EC 5.3.1.9). Catalysed by glucose-6-phosphate isomerase: pgi.
  L-Serine => Ammonia + Pyruvate. L-Serine <=> Pyruvate + Ammonia (R00220, EC 4.3.1.17, 4.3.1.19). Catalysed by L-serine dehydratase: A3UG_13700, A3UG_18180; threonine dehydratase: A3UG_19945.
  Formate => CO2. Formate + NAD+ <=> H+ + CO2 + NADH (R00519, EC 1.17.1.9). Catalysed by formate dehydrogenase major subunit: A3UG_22650, A3UG_22655; formate dehydrogenase iron-sulfur subunit: A3UG_22660; formate dehydrogenase subunit gamma: A3UG_22665.
  D-Gluconic acid => 6-Phospho-D-gluconate. ATP + D-Gluconic acid <=> ADP + 6-Phospho-D-gluconate (R01737, EC 2.7.1.12). Catalysed by gluconokinase: gntK (A3UG_21325).
  Formaldehyde => Formate. S-Formylglutathione + H2O <=> Formate + Glutathione (R00527, EC 3.1.2.12). Catalysed by S-formylglutathione hydrolase: A3UG_15615.
  Formaldehyde => Formate. S-(Hydroxymethyl)glutathione + NAD+ <=> S-Formylglutathione + NADH + H+ (R06983, EC 1.1.1.284). Catalysed by S-(hydroxymethyl)glutathione dehydrogenase / alcohol dehydrogenase: A3UG_10880.

The pathway described above: Carbon metabolism - Enterobacter cloacae subsp. dissolvens SDM
KEGG pathway enl01200
Class: Pathway map

Carbon metabolism is the most basic aspect of life. This map presents an overall view of central carbon metabolism, where the number of carbons is shown for each compound denoted by a circle, excluding a cofactor (CoA, CoM, THF, or THMPT) that is replaced by an asterisk. The map contains carbon utilization pathways of glycolysis (map00010), pentose phosphate pathway (map00030), and citrate cycle (map00020), and six known carbon fixation pathways (map00710 and map00720) as well as some pathways of methane metabolism (map00680). The six carbon fixation pathways are: (1) reductive pentose phosphate cycle (Calvin cycle) in plants and cyanobacteria that perform oxygenic photosynthesis, (2) reductive citrate cycle in photosynthetic green sulfur bacteria and some chemolithoautotrophs, (3) 3-hydroxypropionate bi-cycle in photosynthetic green nonsulfur bacteria, two variants of 4-hydroxybutyrate pathways in Crenarchaeota called (4) hydroxypropionate-hydroxybutyrate cycle and (5) dicarboxylate-hydroxybutyrate cycle, and (6) reductive acetyl-CoA pathway in methanogenic bacteria.

Modules complete in this genome
  Serine biosynthesis, glycerate-3P => serine (M00020)
  Cysteine biosynthesis, serine => cysteine (M00021)
  Citrate cycle, first carbon oxidation, oxaloacetate => 2-oxoglutarate (M00010)
  Citrate cycle, second carbon oxidation, 2-oxoglutarate => oxaloacetate (M00011)
  Glyoxylate cycle (M00012)
  Glycolysis, core module involving three-carbon compounds (M00002)
  Glycolysis (Embden-Meyerhof pathway), glucose => pyruvate (M00001)
  Pentose phosphate pathway, non-oxidative phase, fructose-6P => ribose-5P (M00007)
  Entner-Doudoroff pathway, glucose-6P => glyceraldehyde-3P + pyruvate (M00008)
  Citrate cycle (TCA cycle, Krebs cycle) (M00009)
  Glycine cleavage system (M00621)
  Phosphate acetyltransferase-acetate kinase pathway, acetyl-CoA => acetate (M00579)
  CAM (Crassulacean acid metabolism), dark (M00168)
  Pyruvate oxidation, pyruvate => acetyl-CoA (M00307)
